One subsystem of ah2.chip8.200301_constrained (YahyaFarooqi/AntiGEM), a genome-scale metabolic model of Bacillus subtilis subsp. subtilis str. 168: 24 reactions and 24 genes.
The model file names no subsystems; reactions are grouped by the subsystem or pathway that their identifiers have in BiGG, VMH, KEGG or MetaCyc, so a group may be only a fragment of its pathway.

1. 4-amino-4-deoxychorismate synthase, EC 2.6.1.85
   Chorismate + L-Glutamine => 4-amino-4-deoxychorismate + L-Glutamate  (cytosol)
   Genes: pabB and pabA

2. 4-aminobenzoate synthase, EC 4.1.3.38
   4-amino-4-deoxychorismate => 4-Aminobenzoate + H+ + Pyruvate  (cytosol)
   Genes: pabC

3. 1-deoxy-D-xylulose 5-phosphate synthase, EC 2.2.1.7
   Glyceraldehyde 3-phosphate + H+ + Pyruvate => CO2 + 1-deoxy-D-xylulose 5-phosphate  (cytosol)
   Genes: dxs

4. 1-deoxy-D-xylulose reductoisomerase, EC 1.1.1.267
   1-deoxy-D-xylulose 5-phosphate + H+ + NADPH => 2-C-methyl-D-erythritol 4-phosphate + NADP+  (cytosol)
   Genes: dxr

5. 2-C-methyl-D-erythritol 4-phosphate cytidylyltransferase, EC 2.7.7.60
   2-C-methyl-D-erythritol 4-phosphate + CTP + H+ => 4-(cytidine 5'-diphospho)-2-C-methyl-D-erythritol + Diphosphate  (cytosol)
   Genes: ispD

6. 4-(cytidine 5'-diphospho)-2-C-methyl-D-erythritol kinase, EC 2.7.1.148
   4-(cytidine 5'-diphospho)-2-C-methyl-D-erythritol + ATP => 2-phospho-4-(cytidine 5'-diphospho)-2-C-methyl-D-erythritol + ADP + H+  (cytosol)
   Genes: ispE

7. 2-C-methyl-D-erythritol 2,4-cyclodiphosphate synthase, EC 4.6.1.12
   2-phospho-4-(cytidine 5'-diphospho)-2-C-methyl-D-erythritol => 2-C-methyl-D-erythritol 2,4-cyclodiphosphate + CMP  (cytosol)
   Genes: ispF

8. 2C-methyl-D-erythritol 2,4 cyclodiphosphate dehydratase
   2-C-methyl-D-erythritol 2,4-cyclodiphosphate + NADH => 1-hydroxy-2-methyl-2-(E)-butenyl 4-diphosphate + H2O + NAD+  (cytosol)
   Genes: ispG

9. 1-hydroxy-2-methyl-2-(E)-butenyl 4-diphosphate reductase (dmpp), EC 1.17.1.2
   1-hydroxy-2-methyl-2-(E)-butenyl 4-diphosphate + H+ + NADH => Dimethylallyl diphosphate + H2O + NAD+  (cytosol)
   Genes: ispH

10. Dimethylallyltranstransferase, EC 2.5.1.1
   Dimethylallyl diphosphate + Isopentenyl diphosphate => Geranyl diphosphate + Diphosphate  (cytosol)
   Genes: ispA

11. Geranyltranstransferase, EC 2.5.1.10
   Geranyl diphosphate + Isopentenyl diphosphate => Farnesyl diphosphate + Diphosphate  (cytosol)
   Genes: ispA

12. 1-hydroxy-2-methyl-2-(E)-butenyl 4-diphosphate reductase (ipdp), EC 1.17.1.2
   1-hydroxy-2-methyl-2-(E)-butenyl 4-diphosphate + H+ + NADH => H2O + Isopentenyl diphosphate + NAD+  (cytosol)
   Genes: ispH

13. Dihydrofolate synthase, EC 6.3.2.12, 6.3.2.17
   ATP + Dihydropteroate + L-Glutamate => ADP + 7,8-Dihydrofolate + H+ + Phosphate  (cytosol)
   Genes: folC

14. Dihydrofolate reductase, EC 1.5.1.3
   7,8-Dihydrofolate + H+ + NADPH => NADP+ + 5,6,7,8-Tetrahydrofolate  (cytosol)
   Genes: dfrA

15. L-aspartate oxidase, EC 1.4.3.16
   L-Aspartate + O2 => Hydrogen peroxide + H+ + Iminoaspartate  (cytosol)
   Genes: nadB

16. Quinolinate synthase, EC 2.5.1.72
   Dihydroxyacetone phosphate + Iminoaspartate => 2 H2O + Phosphate + Quinolinate  (cytosol)
   Genes: nadA

17. Nicotinate-nucleotide diphosphorylase (carboxylating), EC 2.4.2.19
   2 H+ + 5-Phospho-alpha-D-ribose 1-diphosphate + Quinolinate => CO2 + Nicotinate D-ribonucleotide + Diphosphate  (cytosol)
   Genes: nadC

18. GTP cyclohydrolase I, EC 3.5.4.16
   GTP + H2O => 2-Amino-4-hydroxy-6-(erythro-1,2,3-trihydroxypropyl)dihydropteridine triphosphate + Formate + H+  (cytosol)
   Genes: folEA

19. NAD kinase, EC 2.7.1.23
   ATP + NAD+ => ADP + H+ + NADP+  (cytosol)
   Genes: ppnKA

20. NAD synthase (nh3), EC 6.3.5.1, 6.3.1.5
   ATP + Deamino-NAD+ + Ammonium => AMP + H+ + NAD+ + Diphosphate  (cytosol)
   Genes: nadE

21. O-succinylbenzoate-CoA synthase, EC 4.2.1.113
   2-Succinyl-6-hydroxy-2,4-cyclohexadiene-1-carboxylate => H2O + O-Succinylbenzoate  (cytosol)
   Genes: menC

22. O-succinylbenzoate-CoA ligase, EC 6.2.1.26
   ATP + CoA + O-Succinylbenzoate => AMP + Diphosphate + O-Succinylbenzoyl-CoA  (cytosol)
   Genes: menE

23. Naphthoate synthase, EC 4.1.3.36
   O-Succinylbenzoyl-CoA => CoA + 1,4-Dihydroxy-2-naphthoate  (cytosol)
   Genes: menB

24. Isochorismate synthase, EC 5.4.4.2
   Chorismate => Isochorismate  (cytosol)
   Genes: menF or dhbC

Subsystem: Cofactor and Prosthetic Group Biosynthesis